One subsystem of AGORA2 Escherichia coli DEC9B, a genome-scale metabolic model of Escherichia coli DEC9B, version 2.01: 30 reactions and 30 genes.

1. 3-deoxy-D-manno-octulosonic-acid 8-phosphate synthease, reversible, EC 2.5.1.55
   D-Arabinose 5-phosphate + H2O + Phosphoenolpyruvate <=> 3-Deoxy-D-manno-octulosonate 8-phosphate + phosphate  (cytosol)
   Genes: BD08_RS18000
   MetaNetX MNXR3176

2. 3-deoxy-manno-octulosonate-8-phosphatase, EC 3.1.3.45
   H2O + 3-Deoxy-D-manno-octulosonate 8-phosphate => 3-Deoxy-D-manno-2-octulosonate + phosphate  (cytosol)
   Genes: BD08_RS06525
   MetaNetX MNXR3175

3. 3-deoxy-manno-octulosonate cytidylyltransferase, EC 2.7.7.38
   CTP + 3-Deoxy-D-manno-2-octulosonate => CMP-3-deoxy-D-manno-octulosonate + Diphosphate  (cytosol)
   Genes: (BD08_RS19340 or WP_000011601.1) or (BD08_RS23115 or BD08_RS17045 or WP_000922446.1)
   MetaNetX MNXR69298

4. 3-deoxy-D-manno-octulosonic acid transferase, EC 2.4.99.13
   CMP-3-deoxy-D-manno-octulosonate + KDO-lipid IV(A) <=> CMP + H+ + KDO(2)-lipid IV(A)  (cytosol)
   MetaNetX MNXR3620

5. Endotoxin Synthesis (lauroyl transferase), EC 2.3.1.-
   Dodecanoyl-ACP (n-C12:0ACP) + KDO(2)-lipid IV(A) => acyl carrier protein + KDO(2)-lipid IV(A) with laurate  (cytosol)
   Genes: BD08_RS18720 or BD08_RS11295 or BD08_RS14515
   MetaNetX MNXR37169

6. Endotoxin Synthesis (myristoyl transferase), EC 2.3.1.-
   KDO(2)-lipid IV(A) with laurate + Myristoyl-ACP (n-C14:0ACP) => acyl carrier protein + KDO(2)-lipid (A)  (cytosol)
   MetaNetX MNXR26675

7. heptosyltransferase I (LPS core synthesis), EC 2.4.1.-
   ADP-L-glycero-D-manno-heptose + KDO(2)-lipid (A) => ADP + H+ + heptosyl-kdo2-lipidA  (cytosol)
   Genes: BD08_RS04200
   MetaNetX MNXR2941

8. heptosyltransferase II (LPS core synthesis), EC 2.4.1.-
   ADP-L-glycero-D-manno-heptose + heptosyl-kdo2-lipidA => ADP + H+ + heptosyl-heptosyl-kdo2-lipidA  (cytosol)
   Genes: BD08_RS04205
   MetaNetX MNXR2942

9. LPS heptose kinase I (LPS core synthesis), EC 2.7.1.166
   ATP + heptosyl-heptosyl-kdo2-lipidA => ADP + H+ + phospho-heptosyl-heptosyl-kdo2-lipidA  (cytosol)
   Genes: BD08_RS04175
   MetaNetX MNXR69227

10. heptosyltransferase III (LPS core synthesis), EC 2.4.1.-
   ADP-L-glycero-D-manno-heptose + phospho-heptosyl-heptosyl-kdo2-lipidA => ADP + H+ + heptosyl-phospho-heptosyl-heptosyl-kdo2-lipidA  (cytosol)
   Genes: BD08_RS04165
   MetaNetX MNXR83108

11. LPS heptose kinase II (LPS core synthesis), EC 2.7.1.167
   ATP + heptosyl-phospho-heptosyl-heptosyl-kdo2-lipidA => ADP + H+ + phospho-heptosyl-phospho-heptosyl-heptosyl-kdo2-lipidA  (cytosol)
   Genes: BD08_RS0127260
   MetaNetX MNXR69228

12. 3-deoxy-D-manno-octulosonic acid transferase III (LPS core biosynthesis), EC 2.4.99.12
   CMP-3-deoxy-D-manno-octulosonate + phospho-heptosyl-phospho-heptosyl-heptosyl-kdo2-lipidA => CMP + H+ + kdo-phospho-heptosyl-phospho-heptosyl-heptosyl-kdo2-lipidA  (cytosol)
   MetaNetX MNXR69478

13. rhamnosyltransferase I (LPS core biosynthesis), EC 2.4.1.-
   dTDP-L-rhamnose + kdo-phospho-heptosyl-phospho-heptosyl-heptosyl-kdo2-lipidA => dTDP + H+ + inner core oligosaccharide lipid A (E coli)  (cytosol)
   MetaNetX MNXR94267

14. glucosyltransferase I (LPS core synthesis), EC 2.4.1.-
   inner core oligosaccharide lipid A (E coli) + UDPglucose => glucosyl-inner core oligosaccharide lipid A + H+ + UDP  (cytosol)
   Genes: BD08_RS04170
   MetaNetX MNXR94192

15. galactosyltransferase I (LPS core synthesis), EC 2.4.1.-
   glucosyl-inner core oligosaccharide lipid A + UDPglucose => galactosyl-glucosyl-inner core oligosaccharide lipid A + H+ + UDP  (cytosol)
   MetaNetX MNXR69104

16. glucosyltransferase II (LPS core synthesis), EC 2.4.1.-
   galactosyl-glucosyl-inner core oligosaccharide lipid A + UDPglucose => glucosyl-galactosyl-glucosyl-inner core oligosaccharide lipid A + H+ + UDP  (cytosol)
   Genes: BD08_RS04180
   MetaNetX MNXR69158

17. glucosyltransferase III (LPS core synthesis), EC 2.4.1.-
   glucosyl-galactosyl-glucosyl-inner core oligosaccharide lipid A + UDPglucose => glucosyl-glucosyl-galactosyl-glucosyl-inner core oligosaccharide lipid A + H+ + UDP  (cytosol)
   MetaNetX MNXR69159

18. heptosyltransferase IV (LPS core synthesis), EC 2.4.1.56
   ADP-L-glycero-D-manno-heptose + glucosyl-glucosyl-galactosyl-glucosyl-inner core oligosaccharide lipid A => ADP + core oligosaccharide lipid A + H+  (cytosol)
   Genes: BD08_RS04190
   MetaNetX MNXR83109

19. 3-deoxy-D-manno-octulosonic acid transferase, EC 2.4.99.12
   CMP-3-deoxy-D-manno-octulosonate + 2,3,23-Tetrakis(beta-hydroxymyristoyl)-D-glucosaminyl-1,6-beta-D-glucosamine 1,4-bisphosphate => CMP + H+ + KDO-lipid IV(A)  (cytosol)
   MetaNetX MNXR3619

20. sedoheptulose 7-phosphate isomerase (reversible), EC 5.3.1.-
   Sedoheptulose 7-phosphate <=> D-Glycero-D-manno-heptose 7-phosphate  (cytosol)
   MetaNetX MNXR19002

21. D-glycero-D-manno-heptose 7-phosphate kinase, EC 2.7.1.167, 2.7.7.70
   ATP + D-Glycero-D-manno-heptose 7-phosphate => ADP + D-Glycero-D-manno-heptose 1,7-bisphosphate + H+  (cytosol)
   MetaNetX MNXR58824

22. D-glycero-D-manno-heptose 1,7-bisphosphate phosphatase, EC 3.1.3.82, 3.1.3.83
   D-Glycero-D-manno-heptose 1,7-bisphosphate + H2O => D-Glycero-D-manno-heptose 1-phosphate + phosphate  (cytosol)
   Genes: BD08_RS22975
   MetaNetX MNXR2786

23. D-glycero-D-manno-hepose 1-phosphate adenyltransferase, EC 2.7.1.167, 2.7.7.70
   ATP + D-Glycero-D-manno-heptose 1-phosphate + H+ => ADP-D-glycero-D-manno-heptose + Diphosphate  (cytosol)
   MetaNetX MNXR74523

24. ADP-D-glycero-D-manno-heptose epimerase, EC 5.1.3.20
   ADP-D-glycero-D-manno-heptose => ADP-L-glycero-D-manno-heptose  (cytosol)
   Genes: BD08_RS04210
   MetaNetX MNXR74422

25. dTDP-4-dehydrorhamnose reductase, reversible, EC 1.1.1.133
   dTDP-4-dehydro-6-deoxy-L-mannose(2-) + H+ + NADPH <=> dTDP-L-rhamnose + NADP+  (cytosol)
   Genes: BD08_RS13305 or BD08_RS13305
   MetaNetX MNXR69950

26. UDP-3-O-acetylglucosamine deacetylase, EC 3.5.1.108
   H2O + UDP-3-O-(3-hydroxytetradecanoyl)-N-acetylglucosamine => Acetate + UDP-3-O-(3-hydroxytetradecanoyl)-D-glucosamine  (cytosol)
   Genes: WP_000595482.1 or BD08_RS23500
   MetaNetX MNXR56025

27. UDP-3-O-(3-hydroxymyristoyl)glucosamine acyltransferase, EC 2.3.1.191
   (R)-3-Hydroxytetradecanoyl-[acyl-carrier protein] + UDP-3-O-(3-hydroxytetradecanoyl)-D-glucosamine => acyl carrier protein + H+ + UDP-2,3-bis(3-hydroxytetradecanoyl)glucosamine  (cytosol)
   Genes: BD08_RS14550 or BD08_RS23095
   MetaNetX MNXR38093

28. Lipid A disaccaride synthase, EC 2.4.1.182
   2,3-Bis(3-hydroxytetradecanoyl)-beta-D-glucosaminyl 1-phosphate + UDP-2,3-bis(3-hydroxytetradecanoyl)glucosamine => H+ + Lipid A Disaccharide + UDP  (cytosol)
   Genes: BD08_RS23080 or WP_000139659.1
   MetaNetX MNXR55674

29. Tetraacyldisaccharide 4kinase, EC 2.7.1.130
   ATP + Lipid A Disaccharide => ADP + H+ + 2,3,23-Tetrakis(beta-hydroxymyristoyl)-D-glucosaminyl-1,6-beta-D-glucosamine 1,4-bisphosphate  (cytosol)
   Genes: BD08_RS19355 or WP_000570572.1
   MetaNetX MNXR5010

30. UDP-sugar hydrolase, EC 3.6.1.45
   H2O + UDP-2,3-bis(3-hydroxytetradecanoyl)glucosamine => 2 H+ + 2,3-Bis(3-hydroxytetradecanoyl)-beta-D-glucosaminyl 1-phosphate + UMP  (cytosol)
   Genes: BD08_RS21255
   MetaNetX MNXR5314

Genes: BD08_RS04210, BD08_RS18720, BD08_RS11295, BD08_RS14515, BD08_RS04170, BD08_RS04180, BD08_RS22975, BD08_RS04175, BD08_RS0127260, BD08_RS04200, BD08_RS04205, BD08_RS04165, BD08_RS04190, BD08_RS19340, WP_000011601.1, BD08_RS23115, BD08_RS17045, WP_000922446.1, BD08_RS06525, BD08_RS18000, BD08_RS23080, WP_000139659.1, BD08_RS13305, BD08_RS19355, WP_000570572.1, BD08_RS14550, BD08_RS23095, WP_000595482.1, BD08_RS23500, BD08_RS21255

Subsystem: Lipopolysaccharide biosynthesis